One subsystem of panLactobacillus_iners (korem-lab/pymgpipe), a genome-scale metabolic model of an organism or community that the file does not name: 12 reactions.

reaction | equation | compartment | EC | gene rule | PMID
1-deoxy-D-xylulose 5-phosphate synthase | Glyceraldehyde 3-phosphate + H+ + Pyruvate → CO2 + 1-deoxy-D-xylulose 5-phosphate | cytosol | 2.2.1.7 | - | -
1-deoxy-D-xylulose reductoisomerase | 1-deoxy-D-xylulose 5-phosphate + H+ + NADPH → 2-C-methyl-D-erythritol 4-phosphate + NADP+ | cytosol | 1.1.1.267 | - | -
2-C-methyl-D-erythritol 4-phosphate cytidylyltransferase | 2-C-methyl-D-erythritol 4-phosphate + CTP + H+ → 4-(cytidine 5-diphospho)-2-C-methyl-D-erythritol + Diphosphate | cytosol | 2.7.7.60 | - | -
4-(cytidine 5-diphospho)-2-C-methyl-D-erythritol kinase | 4-(cytidine 5-diphospho)-2-C-methyl-D-erythritol + ATP → 2-phospho-4-(cytidine 5-diphospho)-2-C-methyl-D-erythritol + ADP + H+ | cytosol | 2.7.1.148 | - | -
2-C-methyl-D-erythritol 2,4-cyclodiphosphate synthase | 2-phospho-4-(cytidine 5-diphospho)-2-C-methyl-D-erythritol → 2-C-methyl-D-erythritol 2,4-cyclodiphosphate + CMP | cytosol | 4.6.1.12 | - | -
2C-methyl-D-erythritol 2,4 cyclodiphosphate dehydratase | 2-C-methyl-D-erythritol 2,4-cyclodiphosphate + NADH → 1-hydroxy-2-methyl-2-(E)-butenyl 4-diphosphate + H2O + NAD+ | cytosol | - | - | -
1-hydroxy-2-methyl-2-(E)-butenyl 4-diphosphate reductase (dmpp) | 1-hydroxy-2-methyl-2-(E)-butenyl 4-diphosphate + H+ + NADH → Dimethylallyl diphosphate + H2O + NAD+ | cytosol | 1.17.1.2 | - | -
dimethylallyl-diphosphate:leachianone-G 2-dimethylallyltransferase | Dimethylallyl diphosphate + Leachianone G ⇌ Diphosphate + Sophoraflavanone G | cytosol | - | - | -
Hexaprenyl-pyrophosphate-synthase | Farnesyl diphosphate + 3 Isopentenyl diphosphate → all-trans-Hexaprenyl diphosphate + 3 Diphosphate | cytosol | - | - | -
trans-hexaprenyltranstransferase | all-trans-Hexaprenyl diphosphate + Isopentenyl diphosphate → all-trans-Heptaprenyl diphosphate + Diphosphate | cytosol | 2.5.1.- | - | -
all-trans-Heptaprenyltransferase | all-trans-Heptaprenyl diphosphate + Isopentenyl diphosphate → all-trans-Octaprenyl diphosphate + Diphosphate | cytosol | - | - | -
prenyl transferase | Farnesyl diphosphate + 4 Isopentenyl diphosphate → all-trans-Heptaprenyl diphosphate + 4 Diphosphate | cytosol | - | - | -

Subsystem: Terpenoid backbone biosynthesis